Enterobacter-Hormaechei (paromita98/RECONSTRUCTION-OF-GENOME-SCALE-METABOLIC-MODEL): beta-D-glucuronide and D-glucuronate degradation
Organism: Enterobacter hormaechei
8 reactions and 1 gene.

1. D-Galacturonate aldose-ketose-isomerase, EC 5.3.1.12
   D-Galacturonate <=> D-Tagaturonate  (cytosol)
   Genes: NZ_CP035385_1_4162178_4160772
   KEGG R01983; MetaNetX MNXR100469

2. D-Galacturonate aldose-ketose-isomerase, EC 5.3.1.12
   galacturonate <=> D-Tagaturonate  (cytosol)
   Genes: NZ_CP035385_1_4162178_4160772

3. beta-D-glucuronoside glucuronosohydrolase, EC 3.2.1.31
   H2O + Luteolin 7-O-[beta-D-glucuronosyl-(1->2)-beta-D-glucuronide]-4'-O-beta-D- glucuronide => Glucuronate + Luteolin 7-O-beta-D-diglucuronide  (cytosol)
   KEGG R08127; MetaNetX MNXR111706

4. D-glucuronate aldose-ketose-isomerase, EC 5.3.1.12
   Glucuronate <=> D-Fructuronate  (cytosol)
   Genes: NZ_CP035385_1_4162178_4160772
   KEGG R01482; MetaNetX MNXR100468

5. D-glucuronate aldose-ketose-isomerase, EC 5.3.1.12
   beta-D-Glucuronic acid <=> D-Fructuronate  (cytosol)
   Genes: NZ_CP035385_1_4162178_4160772

6. SN38 glucuronide glucuronosohydrolase, EC 3.2.1.31
   H2O + SN-38G => Glucuronate + SN-38  (cytosol)
   KEGG R08260; MetaNetX MNXR111815

7. beta-D-glucuronoside glucuronosohydrolase, EC 3.2.1.31
   H2O + Luteolin 7-O-[beta-D-glucuronosyl-(1->2)-beta-D-glucuronide]-4'-O-beta-D- glucuronide => Luteolin 7-O-beta-D-diglucuronide + beta-D-Glucuronic acid  (cytosol)

8. SN38 glucuronide glucuronosohydrolase, EC 3.2.1.31
   H2O + SN-38G => SN-38 + beta-D-Glucuronic acid  (cytosol)